Pathway: ABC transporters - Flavobacterium psychrophilum V4-24
KEGG pathway fpw02010
Organism: Flavobacterium psychrophilum V4-24 (Prokaryotes > Bacteria > Bacteroidota > Flavobacterium)
Derived from the reference map by orthology, which does not show that the pathway is active here.
Only part of this genome's gene assignments is listed here.
Class: Environmental Information Processing > Membrane transport

## Interactions and regulation (reference wiring, genes placed by orthology)
* Orthophosphate is linked to the complex of pstB + IA04_01710 [pstA] (relation type not given).
* Lipopolysaccharide is linked to the complex of IA04_05985 [wzt] + IA04_05990 [wzm] (relation type not given).
* Lipoprotein is linked to IA04_04230 [lolD] (relation type not given).
* Lipopolysaccharide is linked to IA04_05825 [lptB] (relation type not given).

## Genes
* pstB (IA04_01715): phosphate ABC transporter ATP-binding protein [K02036; EC 7.3.2.1]
* IA04_01710: phosphate ABC transporter permease [K02038]
* IA04_05825: ABC transporter [K06861; EC 7.5.2.5]
* IA04_05990: ABC transporter permease [K09690]
* IA04_05985: hypothetical protein [K09691; EC 7.5.2.14]
* IA04_04230: ATP-binding protein [K09810; EC 7.6.2.-]
* IA04_05320: antibiotic ABC transporter ATP-binding protein [K11085; EC 7.5.2.6]
